# Valine, leucine and isoleucine biosynthesis - Enterococcus faecalis 62
KEGG pathway efl00290
Organism: Enterococcus faecalis 62 (Prokaryotes > Bacteria > Bacilli > Enterococcus)
Projected from a reference pathway through KEGG orthologs, so not all of it need apply to this organism.
Class: Metabolism > Amino acid metabolism

Reactions
- Pyruvate => (S)-2-Acetolactate. (S)-2-Acetolactate + CO2 <=> 2 Pyruvate (R00226, EC 2.2.1.6). Catalysed by acetolactate synthase I/II/III large subunit: alsS (EF62_1657).
- 3-Methyl-2-oxobutanoic acid => L-Valine. L-Valine + 2-Oxoglutarate <=> 3-Methyl-2-oxobutanoic acid + L-Glutamate (R01214, EC 2.6.1.42). Catalysed by branched-chain amino acid aminotransferase: ilvE (EF62_2166).
- 2-Oxobutanoate => (S)-2-Aceto-2-hydroxybutanoate. Pyruvate + 2-Oxobutanoate <=> (S)-2-Aceto-2-hydroxybutanoate + CO2 (R08648, EC 2.2.1.6). Catalysed by acetolactate synthase I/II/III large subunit: alsS.
- (S)-3-Methyl-2-oxopentanoic acid => L-Isoleucine. L-Isoleucine + 2-Oxoglutarate <=> (S)-3-Methyl-2-oxopentanoic acid + L-Glutamate (R02199, EC 2.6.1.42). Catalysed by branched-chain amino acid aminotransferase: ilvE.
- 3-Methyl-2-oxobutanoic acid <=> L-Valine. L-Valine + Pyruvate <=> 3-Methyl-2-oxobutanoic acid + L-Alanine (R01215, EC 2.6.1.66). Catalysed by alanine-synthesizing transaminase: EF62_1757.
- L-Leucine <=> 4-Methyl-2-oxopentanoate. L-Leucine + 2-Oxoglutarate <=> 4-Methyl-2-oxopentanoate + L-Glutamate (R01090, EC 2.6.1.42). Catalysed by branched-chain amino acid aminotransferase: ilvE.
